# Metabolic pathways - Sphingosinicella sp. BN140058 (part 5 of 8)
KEGG pathway sphs01100
Organism: Sphingosinicella sp. BN140058 (Prokaryotes > Bacteria > Alphaproteobacteria > Sphingosinicella)
The steps and any description are KEGG's general ones. This genome's genes are matched to them by orthology.
Only part of this genome's gene assignments is listed here.

Ascorbate biosynthesis, animals, glucose-1P => ascorbate (module M00129, partly present)
(6) L-Gulonate <=> L-Gulono-1,4-lactone. L-Gulono-1,4-lactone + H2O <=> L-Gulonate (R02933, EC 3.1.1.17). Catalysed by gluconolactonase: ETR14_03445.
(7) L-Gulono-1,4-lactone => Ascorbate. Reaction R03184 then R00647 or R10053.

Pantothenate biosynthesis, valine/L-aspartate => pantothenate (module M00119, partly present)
(1) L-Valine <=> 3-Methyl-2-oxobutanoic acid. Reaction R01214 (ETR14_07530), as in step 5 of module M00019.
(2) 3-Methyl-2-oxobutanoic acid <=> 2-Dehydropantoate. 5,10-Methylenetetrahydrofolate + 3-Methyl-2-oxobutanoic acid + H2O <=> Tetrahydrofolate + 2-Dehydropantoate (R01226, EC 2.1.2.11). Catalysed by 3-methyl-2-oxobutanoate hydroxymethyltransferase: panB (ETR14_15395).
(3) 2-Dehydropantoate <=> (R)-Pantoate. (R)-Pantoate + NADP+ <=> 2-Dehydropantoate + NADPH + H+ (R02472, EC 1.1.1.169). Catalysed by 2-dehydropantoate 2-reductase: ETR14_04080, ETR14_19595.
(4) New starting compound: L-Aspartate <=> beta-Alanine. Reaction R00489.
(5) (R)-Pantoate + beta-Alanine <=> Pantothenate. ATP + (R)-Pantoate + beta-Alanine <=> AMP + Diphosphate + Pantothenate (R02473, EC 6.3.2.1). Catalysed by pantoate--beta-alanine ligase: ETR14_12030.

Galacturonate degradation, bacteria, galacturonate => pyruvate + glyceraldehyde-3P (module M00631, partly present)
(1) D-Galacturonate <=> D-Tagaturonate (R01983, EC 5.3.1.12). Catalysed by glucuronate isomerase: uxaC.
(2) D-Tagaturonate <=> D-Altronate. Reaction R02555.
(3) D-Altronate <=> 2-Dehydro-3-deoxy-D-gluconate. D-Altronate <=> 2-Dehydro-3-deoxy-D-gluconate + H2O (R01540, EC 4.2.1.7). Catalysed by altronate hydrolase: ETR14_05360; altronate dehydratase large subunit: ETR14_03570.
(4) 2-Dehydro-3-deoxy-D-gluconate <=> 2-Dehydro-3-deoxy-6-phospho-D-gluconate. Reaction R01541 (ETR14_05335), as in step 4 of module M00061.
(5) 2-Dehydro-3-deoxy-6-phospho-D-gluconate <=> Pyruvate + D-Glyceraldehyde 3-phosphate. Reaction R05605 (eda), as in step 5 of module M00061.

Methionine degradation (module M00035, partly present)
(1) L-Methionine <=> S-Adenosyl-L-methionine. Orthophosphate + Diphosphate + S-Adenosyl-L-methionine <=> ATP + L-Methionine + H2O (R00177, EC 2.5.1.6). Catalysed by S-adenosylmethionine synthetase: ETR14_09905.
(2) S-Adenosyl-L-methionine <=> S-Adenosyl-L-homocysteine. S-Adenosyl-L-methionine + DNA cytosine <=> S-Adenosyl-L-homocysteine + 5-Methylcytosine in DNA (R04858, EC 2.1.1.37). Catalysed by DNA (cytosine-5)-methyltransferase 1: ETR14_26330, ETR14_26965, ETR14_27395, ETR14_27450, ETR14_27770.
(3) S-Adenosyl-L-homocysteine <=> L-Homocysteine. S-Adenosyl-L-homocysteine + H2O <=> Adenosine + L-Homocysteine (R00192, EC 3.13.2.1). Catalysed by adenosylhomocysteinase: ETR14_23200.
(4) L-Serine + L-Homocysteine <=> L-Cystathionine. Reaction R01290.

C1-unit interconversion, prokaryotes (module M00140, partly present)
(1) Tetrahydrofolate <=> 5,10-Methylenetetrahydrofolate. Reaction R00945 (ETR14_25555), as in step 1 of module M00346.
(2) 5,10-Methylenetetrahydrofolate <=> 5,10-Methenyltetrahydrofolate. 5,10-Methylenetetrahydrofolate + NADP+ <=> 5,10-Methenyltetrahydrofolate + NADPH (R01220, EC 1.5.1.5). Catalysed by methylenetetrahydrofolate dehydrogenase (NADP+) / methenyltetrahydrofolate cyclohydrolase: folD (ETR14_12390).
(3) 5,10-Methenyltetrahydrofolate <=> 10-Formyltetrahydrofolate. 5,10-Methenyltetrahydrofolate + H2O <=> 10-Formyltetrahydrofolate + H+ (R01655, EC 3.5.4.9). Catalysed by methylenetetrahydrofolate dehydrogenase (NADP+) / methenyltetrahydrofolate cyclohydrolase: folD.
(4) 10-Formyltetrahydrofolate <=> Tetrahydrofolate. Reaction R00943.

Isoleucine biosynthesis, pyruvate => 2-oxobutanoate (module M00535, partly present)
(1) Pyruvate <=> (R)-2-Methylmalate. Reaction R07399.
(2) (R)-2-Methylmalate <=> 2-Methylmaleate. (R)-2-Methylmalate <=> 2-Methylmaleate + H2O (R03896, EC 4.2.1.35). Catalysed by 3-isopropylmalate/(R)-2-methylmalate dehydratase large subunit: leuC; 3-isopropylmalate/(R)-2-methylmalate dehydratase small subunit: leuD.
(3) 2-Methylmaleate <=> D-erythro-3-Methylmalate. 2-Methylmaleate + H2O <=> D-erythro-3-Methylmalate (R03898, EC 4.2.1.35). Catalysed by 3-isopropylmalate/(R)-2-methylmalate dehydratase large subunit: leuC; 3-isopropylmalate/(R)-2-methylmalate dehydratase small subunit: leuD.
(4) D-erythro-3-Methylmalate <=> 2-Oxobutanoate. 2-Oxobutanoate + CO2 + NADH + H+ <=> D-erythro-3-Methylmalate + NAD+ (R00994, EC 1.1.1.85). Catalysed by 3-isopropylmalate dehydrogenase: leuB.

Keratan sulfate degradation (module M00079, partly present)
(1) Keratan sulfate <=> (Gal)2 (GlcNAc)2 (S)3. Reaction R07805.
(2) (Gal)2 (GlcNAc)2 (S)3 <=> (Gal)2 (GlcNAc)2 (S)2. Reaction R07806.
(3) (Gal)2 (GlcNAc)2 (S)2 <=> (Gal)1 (GlcNAc)2 (S)2. Reaction R07807.
(4) (Gal)1 (GlcNAc)2 (S)2 <=> (Gal)1 (GlcNAc)2 (S)1. G13073 + H2O <=> G13074 + Sulfate (R07808, EC 3.1.6.14). Catalysed by N-acetylglucosamine-6-sulfatase: ETR14_01035.
(5) (Gal)1 (GlcNAc)2 (S)1 <=> (Gal)1 (GlcNAc)1 (S)1. G13074 + H2O <=> G01391 + N-Acetyl-D-glucosamine (R07809, EC 3.2.1.52). Catalysed by hexosaminidase: ETR14_03330, ETR14_16100.
- Alternative to steps 4-5: (Gal)1 (GlcNAc)2 (S)2 <=> (Gal)1 (GlcNAc)1 (S)1. G13073 + H2O <=> G01391 + N-Acetyl-D-glucosamine 6-sulfate (R07810, EC 3.2.1.52). Catalysed by hexosaminidase: ETR14_03330, ETR14_16100.

Arginine succinyltransferase pathway, arginine => glutamate (module M00879, partly present)
(1) L-Arginine <=> N2-Succinyl-L-arginine. Succinyl-CoA + L-Arginine <=> CoA + N2-Succinyl-L-arginine (R00832, EC 2.3.1.109). Catalysed by arginine N-succinyltransferase: ETR14_20135.
(2) N2-Succinyl-L-arginine <=> N2-Succinyl-L-ornithine. N2-Succinyl-L-arginine + 2 H2O <=> N2-Succinyl-L-ornithine + CO2 + 2 Ammonia (R04189, EC 3.5.3.23). Catalysed by succinylarginine dihydrolase: ETR14_20130.
(3) N2-Succinyl-L-ornithine <=> N-Succinyl-L-glutamate 5-semialdehyde. Reaction R04217.
(4) N-Succinyl-L-glutamate 5-semialdehyde <=> N-Succinyl-L-glutamate. N-Succinyl-L-glutamate 5-semialdehyde + NAD+ + H2O <=> N-Succinyl-L-glutamate + NADH + H+ (R05049, EC 1.2.1.71). Catalysed by succinylglutamic semialdehyde dehydrogenase: astD (ETR14_00675).
(5) N-Succinyl-L-glutamate <=> L-Glutamate. Reaction R00411.

Hydroxyproline degradation, trans-4-hydroxy-L-proline => 2-oxoglutarate (module M00948, partly present)
(1) Hydroxyproline <=> cis-4-Hydroxy-D-proline (R03296, EC 5.1.1.8). Catalysed by 4-hydroxyproline epimerase: ETR14_21130.
(2) cis-4-Hydroxy-D-proline <=> 1-Pyrroline-4-hydroxy-2-carboxylate. Reaction R11428.
(3) 1-Pyrroline-4-hydroxy-2-carboxylate <=> 2,5-Dioxopentanoate. 1-Pyrroline-4-hydroxy-2-carboxylate + H2O <=> 2,5-Dioxopentanoate + Ammonia (R02280, EC 3.5.4.22). Catalysed by 1-pyrroline-4-hydroxy-2-carboxylate deaminase: ETR14_21125.
(4) 2,5-Dioxopentanoate <=> 2-Oxoglutarate. 2,5-Dioxopentanoate + NADP+ + H2O <=> 2-Oxoglutarate + NADPH + H+ (R00264, EC 1.2.1.26, 1.2.1.3). Catalysed by aldehyde dehydrogenase (NAD+): ETR14_02160; 2,5-dioxopentanoate dehydrogenase: ETR14_25115.

Guanine ribonucleotide degradation, GMP => Urate (module M00959, partly present)
(1) GMP <=> Guanosine. GMP + H2O <=> Guanosine + Orthophosphate (R01227, EC 3.1.3.5). Catalysed by 5'-nucleotidase: ETR14_25155; 5'/3'-nucleotidase: surE.
(2) Guanosine <=> Guanine. Guanosine + Orthophosphate <=> Guanine + alpha-D-Ribose 1-phosphate (R02147, EC 2.4.2.1). Catalysed by purine-nucleoside/S-methyl-5'-thioadenosine phosphorylase / adenosine deaminase: pgeF.
(3) Guanine <=> Xanthine. Reaction R01676.
(4) Xanthine <=> Urate. Reaction R02103 (ETR14_01665, ETR14_07065, ETR14_24975, ETR14_25660, ETR14_01670, ETR14_07070, ETR14_24980, ETR14_25655, ETR14_01675, ETR14_24985, ETR14_25650), as in step 7 of module M00958.

Thiamine salvage pathway, HMP/HET => TMP (module M00899, partly present)
(1) 5-(2-Hydroxyethyl)-4-methylthiazole <=> 4-Methyl-5-(2-phosphooxyethyl)thiazole. Reaction R04448.
(2) New starting compound: 4-Amino-5-hydroxymethyl-2-methylpyrimidine <=> 4-Amino-2-methyl-5-(phosphooxymethyl)pyrimidine. ATP + 4-Amino-5-hydroxymethyl-2-methylpyrimidine <=> ADP + 4-Amino-2-methyl-5-(phosphooxymethyl)pyrimidine (R03471, EC 2.7.1.49). Catalysed by hydroxymethylpyrimidine/phosphomethylpyrimidine kinase: thiD.
(3) 4-Amino-2-methyl-5-(phosphooxymethyl)pyrimidine <=> 4-Amino-5-hydroxymethyl-2-methylpyrimidine diphosphate. Reaction R04509 (thiD), as in step 7 of module M00127.
(4) 4-Amino-5-hydroxymethyl-2-methylpyrimidine diphosphate + 4-Methyl-5-(2-phosphooxyethyl)thiazole <=> Thiamin monophosphate. 4-Amino-5-hydroxymethyl-2-methylpyrimidine diphosphate + 4-Methyl-5-(2-phosphooxyethyl)thiazole <=> Diphosphate + Thiamin monophosphate (R03223, EC 2.5.1.3). Catalysed by thiamine-phosphate pyrophosphorylase: ETR14_10490, thiE.

Phenylalanine biosynthesis, chorismate => phenylpyruvate => phenylalanine (module M00024, partly present)
(1) Chorismate <=> Prephenate. Reaction R01715.
(2) Prephenate <=> Phenylpyruvate. Prephenate <=> Phenylpyruvate + H2O + CO2 (R01373, EC 4.2.1.51). Catalysed by prephenate dehydratase: ETR14_06505.
(3) Phenylpyruvate <=> L-Phenylalanine. L-Phenylalanine + 2-Oxoglutarate <=> Phenylpyruvate + L-Glutamate (R00694, EC 2.6.1.57). Catalysed by aromatic-amino-acid transaminase: ETR14_00305.

C10-C20 isoprenoid biosynthesis, bacteria (module M00364, partly present)
(1) Dimethylallyl diphosphate + Isopentenyl diphosphate <=> Geranyl diphosphate. Dimethylallyl diphosphate + Isopentenyl diphosphate <=> Diphosphate + Geranyl diphosphate (R01658, EC 2.5.1.1). Catalysed by farnesyl diphosphate synthase: ETR14_04775, ETR14_09450.
(2) Geranyl diphosphate + Isopentenyl diphosphate <=> trans,trans-Farnesyl diphosphate. Geranyl diphosphate + Isopentenyl diphosphate <=> Diphosphate + trans,trans-Farnesyl diphosphate (R02003, EC 2.5.1.10). Catalysed by farnesyl diphosphate synthase: ETR14_04775, ETR14_09450.
(3) trans,trans-Farnesyl diphosphate + Isopentenyl diphosphate <=> Geranylgeranyl diphosphate. Reaction R02061.

Tyrosine biosynthesis, chorismate => arogenate => tyrosine (module M00040, partly present)
(1) Chorismate <=> Prephenate. Reaction R01715.
(2) Prephenate <=> L-Arogenate. Oxaloacetate + L-Arogenate <=> L-Aspartate + Prephenate (R01731, EC 2.6.1.57). Catalysed by aromatic-amino-acid transaminase: ETR14_00305.
(3) L-Arogenate <=> L-Tyrosine. L-Arogenate + NAD+ <=> L-Tyrosine + CO2 + NADH + H+ (R00732, EC 1.3.1.43). Catalysed by cyclohexadieny/prephenate dehydrogenase: ETR14_24205, ETR14_25105.

Polyamine biosynthesis, arginine => agmatine => putrescine => spermidine (module M00133, partly present)
(1) L-Arginine <=> Agmatine. Reaction R00566.
(2) Agmatine <=> Putrescine. Reaction R01157.
(3) New starting compound: S-Adenosyl-L-methionine <=> S-Adenosylmethioninamine. S-Adenosyl-L-methionine + H+ <=> S-Adenosylmethioninamine + CO2 (R00178, EC 4.1.1.50). Catalysed by S-adenosylmethionine decarboxylase: speD (ETR14_13670).
(4) S-Adenosylmethioninamine + Putrescine <=> Spermidine. S-Adenosylmethioninamine + Putrescine <=> 5'-Methylthioadenosine + Spermidine (R01920, EC 2.5.1.16). Catalysed by spermidine synthase: ETR14_13660.

GABA biosynthesis, eukaryotes, putrescine => GABA (module M00135, partly present)
(1) Putrescine <=> N-Acetylputrescine. Reaction R01156.
(2) N-Acetylputrescine <=> N4-Acetylaminobutanal. N-Acetylputrescine + H2O + Oxygen <=> N4-Acetylaminobutanal + Ammonia + Hydrogen peroxide (R04025, EC 1.4.3.4). Catalysed by monoamine oxidase: ETR14_18105, ETR14_21400.
(3) N4-Acetylaminobutanal <=> 4-Acetamidobutanoate. N4-Acetylaminobutanal + NAD+ + H2O <=> 4-Acetamidobutanoate + NADH + H+ (R05050, EC 1.2.1.3). Catalysed by aldehyde dehydrogenase (NAD+): ETR14_02160.
(4) 4-Acetamidobutanoate <=> 4-Aminobutanoate. Reaction R01987.

CMP-KDO biosynthesis, ribulose-5P => CMP-KDO (module M00063, partly present)
(1) D-Ribulose 5-phosphate <=> D-Arabinose 5-phosphate. D-Arabinose 5-phosphate <=> D-Ribulose 5-phosphate (R01530, EC 5.3.1.13). Catalysed by arabinose-5-phosphate isomerase: ETR14_11160.
(2) D-Arabinose 5-phosphate <=> 3-Deoxy-D-manno-octulosonate 8-phosphate. 3-Deoxy-D-manno-octulosonate 8-phosphate + Orthophosphate <=> Phosphoenolpyruvate + D-Arabinose 5-phosphate + H2O (R03254, EC 2.5.1.55). Catalysed by 2-dehydro-3-deoxyphosphooctonate aldolase (KDO 8-P synthase): ETR14_11170.
(3) 3-Deoxy-D-manno-octulosonate 8-phosphate <=> 3-Deoxy-D-manno-octulosonate. Reaction R03350.
(4) 3-Deoxy-D-manno-octulosonate <=> CMP-3-deoxy-D-manno-octulosonate. Reaction R03351.

Glycogen degradation, glycogen => glucose-6P (module M00855, partly present)
(1) Starch <=> D-Glucose 1-phosphate. Starch + Orthophosphate <=> Amylose + D-Glucose 1-phosphate (R02111, EC 2.4.1.1). Catalysed by glycogen phosphorylase: ETR14_14605; 4-alpha-glucanotransferase: malQ (ETR14_14590).
(2) D-Glucose 1-phosphate <=> D-Glucose 6-phosphate (R08639, EC 5.4.2.2). Catalysed by phosphoglucomutase: ETR14_14600.

UDP-GalNAcA biosynthesis, UDP-GlcNAc => UDP-GalNAcA (module M01036, partly present)
(1) UDP-N-acetyl-alpha-D-glucosamine <=> UDP-N-acetyl-2-amino-2-deoxy-D-glucuronate. UDP-N-acetyl-alpha-D-glucosamine + 2 NAD+ + H2O <=> UDP-N-acetyl-2-amino-2-deoxy-D-glucuronate + 2 NADH + 2 H+ (R00421, EC 1.1.1.136). Catalysed by UDP-N-acetyl-D-glucosamine/UDP-N-acetyl-D-galactosamine dehydrogenase: ETR14_11370.
(2) UDP-N-acetyl-2-amino-2-deoxy-D-glucuronate <=> UDP-N-acetyl-D-galactosaminuronic acid. Reaction R08706.
(3) From the substrate of step 1: UDP-N-acetyl-alpha-D-glucosamine <=> UDP-N-acetyl-D-galactosamine. Reaction R00418.
(4) UDP-N-acetyl-D-galactosamine <=> UDP-N-acetyl-D-galactosaminuronic acid. UDP-N-acetyl-D-galactosamine + 2 NAD+ + H2O <=> UDP-N-acetyl-D-galactosaminuronic acid + 2 NADH + 2 H+ (R06894, EC 1.1.1.-). Catalysed by UDP-N-acetyl-D-glucosamine/UDP-N-acetyl-D-galactosamine dehydrogenase: ETR14_11370.

Lutein biosynthesis, plants, lycopene => lutein (module M01040, partly present)
(1) Lycopene <=> delta-Carotene. Reaction R06963.
(2) delta-Carotene <=> alpha-Carotene (R06962, EC 5.5.1.19). Catalysed by lycopene beta-cyclase: crtY.
(3) alpha-Carotene <=> Zeinoxanthin. alpha-Carotene + 2 Reduced ferredoxin + H+ + Oxygen <=> Zeinoxanthin + 2 Oxidized ferredoxin + H2O (R07530, EC 1.14.15.24). Catalysed by beta-carotene 3-hydroxylase: ETR14_09415.
(4) Zeinoxanthin <=> Lutein. Reaction R07531.

Dimethylsulfoniopropionate (DMSP) degradation, demethylation pathway, DMSP => methanethiol (module M00990, partly present)
(1) S,S-Dimethyl-beta-propiothetin <=> 3-(Methylthio)propanoate. Reaction R10333.
(2) 3-(Methylthio)propanoate <=> 3-(Methylthio)propanoyl-CoA. ATP + 3-(Methylthio)propanoate + CoA <=> AMP + Diphosphate + 3-(Methylthio)propanoyl-CoA (R10820, EC 6.2.1.44). Catalysed by 3-(methylthio)propionyl---CoA ligase: ETR14_21700.
(3) 3-(Methylthio)propanoyl-CoA <=> 3-(Methylthio)acryloyl-CoA. 3-(Methylthio)propanoyl-CoA + Acceptor <=> 3-(Methylthio)acryloyl-CoA + Reduced acceptor (R11130, EC 1.3.99.41). Catalysed by 3-(methylsulfanyl)propanoyl-CoA dehydrogenase: ETR14_05720, ETR14_16720, ETR14_23180.
(4) 3-(Methylthio)acryloyl-CoA <=> Methanethiol + Acetaldehyde. Reaction R10936.

UDP-MurNAc biosynthesis, anhMurNAc => UDP-MurNAc (module M00996, partly present)
(1) 1,6-Anhydro-N-acetyl-beta-muramate <=> N-Acetylmuramic acid 6-phosphate. Reaction R12755.
(2) N-Acetylmuramic acid 6-phosphate <=> N-Acetylmuramate. Reaction R11785.
(3) N-Acetylmuramate <=> N-Acetylmuramic acid alpha-1-phosphate. N-Acetylmuramate + ATP <=> N-Acetylmuramic acid alpha-1-phosphate + ADP (R11024, EC 2.7.1.221). Catalysed by N-acetylmuramate 1-kinase: ETR14_24030.
(4) N-Acetylmuramic acid alpha-1-phosphate <=> UDP-N-acetylmuramate. N-Acetylmuramic acid alpha-1-phosphate + UTP <=> UDP-N-acetylmuramate + Diphosphate (R11025, EC 2.7.7.99). Catalysed by N-acetyl-alpha-D-muramate 1-phosphate uridylyltransferase: ETR14_24035.

Further reactions
- Delta7-Avenasterol <=> 5-Dehydroavenasterol. Delta7-Avenasterol + 2 Ferrocytochrome b5 + Oxygen + 2 H+ <=> 5-Dehydroavenasterol + 2 Ferricytochrome b5 + 2 H2O (R07486, EC 1.14.19.20). Catalysed by Delta7-sterol 5-desaturase: ETR14_09435.
- Episterol <=> 5-Dehydroepisterol. Episterol + 2 Ferrocytochrome b5 + Oxygen + 2 H+ <=> 5-Dehydroepisterol + 2 Ferricytochrome b5 + 2 H2O (R07491, EC 1.14.19.20). Catalysed by Delta7-sterol 5-desaturase: ETR14_09435.
- 3-Hydroxypropionyl-CoA <=> Propenoyl-CoA. 3-Hydroxypropionyl-CoA <=> Propenoyl-CoA + H2O (R03045, EC 4.2.1.17). Catalysed by enoyl-CoA hydratase: ETR14_00805.
- Lathosterol <=> 7-Dehydrocholesterol. Lathosterol + 2 Ferrocytochrome b5 + Oxygen + 2 H+ <=> 7-Dehydrocholesterol + 2 Ferricytochrome b5 + 2 H2O (R07215, EC 1.14.19.20). Catalysed by Delta7-sterol 5-desaturase: ETR14_09435.
- 2-Hydroxymuconate <=> gamma-Oxalocrotonate (R03966, EC 5.3.2.6). Catalysed by 4-oxalocrotonate tautomerase: ETR14_08285, ETR14_22915.
- 2-Hydroxy-2,4-pentadienoate <=> 4-Hydroxy-2-oxopentanoate. 2-Hydroxy-2,4-pentadienoate + H2O <=> 4-Hydroxy-2-oxopentanoate (R02601, EC 4.2.1.80). Catalysed by 2-keto-4-pentenoate hydratase: ETR14_05390.
- 2-Hydroxy-5-methyl-cis,cis-muconate <=> 2-Oxo-5-methyl-cis-muconate (R05389, EC 5.3.2.6). Catalysed by 4-oxalocrotonate tautomerase: ETR14_08285, ETR14_22915.
- 3-Oxo-OPC8-CoA <=> OPC6-CoA. OPC6-CoA + Acetyl-CoA <=> CoA + 3-Oxo-OPC8-CoA (R07891, EC 2.3.1.16). Catalysed by acetyl-CoA acyltransferase: ETR14_08685, ETR14_21435, ETR14_16710.
- 3-Oxo-OPC6-CoA <=> OPC4-CoA. OPC4-CoA + Acetyl-CoA <=> CoA + 3-Oxo-OPC6-CoA (R07895, EC 2.3.1.16). Catalysed by acetyl-CoA acyltransferase: ETR14_08685, ETR14_21435, ETR14_16710.
- 3-Oxo-OPC4-CoA <=> (+)-7-Isojasmonic acid CoA. (+)-7-Isojasmonic acid CoA + Acetyl-CoA <=> CoA + 3-Oxo-OPC4-CoA (R07899, EC 2.3.1.16). Catalysed by acetyl-CoA acyltransferase: ETR14_08685, ETR14_21435, ETR14_16710.
- 2-Oxoglutarate <=> L-Glutamate. L-Glutamate + NADP+ + H2O <=> 2-Oxoglutarate + Ammonia + NADPH + H+ (R00248, EC 1.4.1.13). Catalysed by glutamate synthase (NADPH) large chain: gltB (ETR14_10235); glutamate synthase (NADPH) small chain: ETR14_10230.
- 5'-Methylthioadenosine <=> S-Methyl-5-thio-D-ribose 1-phosphate. 5'-Methylthioadenosine + Orthophosphate <=> Adenine + S-Methyl-5-thio-D-ribose 1-phosphate (R01402, EC 2.4.2.28). Catalysed by 5'-methylthioadenosine phosphorylase: ETR14_03745; purine-nucleoside/S-methyl-5'-thioadenosine phosphorylase / adenosine deaminase: pgeF.
- 4-Methylthio-2-oxobutanoic acid <=> L-Methionine. 4-Methylthio-2-oxobutanoic acid + L-Glutamate <=> L-Methionine + 2-Oxoglutarate (R07396, EC 2.6.1.57). Catalysed by aromatic-amino-acid transaminase: ETR14_00305.
- (5S,6S)-6-Amino-5-hydroxycyclohexa-1,3-diene-1-carboxylate <=> (1R,6S)-6-Amino-5-oxocyclohex-2-ene-1-carboxylate (R09707, EC 5.3.3.17). Catalysed by trans-2,3-dihydro-3-hydroxyanthranilate isomerase: ETR14_01175.
- 5-Oxopentanoate <=> Glutarate. 5-Oxopentanoate + NAD+ + H2O <=> Glutarate + NADH + H+ (R02401, EC 1.2.1.20). Catalysed by succinate-semialdehyde dehydrogenase / glutarate-semialdehyde dehydrogenase: ETR14_25315.
- Glutaryl-CoA <=> Crotonoyl-CoA. Glutaryl-CoA + Electron-transferring flavoprotein <=> Crotonoyl-CoA + Reduced electron-transferring flavoprotein + CO2 (R02488, EC 1.3.8.6). Catalysed by glutaryl-CoA dehydrogenase: ETR14_24480.
- Delta1-Piperideine-2-carboxylate <=> L-Pipecolate. L-Pipecolate + NADP+ <=> Delta1-Piperideine-2-carboxylate + NADPH + H+ (R02203, EC 1.5.1.21). Catalysed by delta1-piperideine-2-carboxylate reductase: ETR14_21105.
- Hydrogenobyrinate a,c diamide <=> Cob(II)yrinate a,c diamide. Hydrogenobyrinate a,c diamide + Cobalt ion + ATP + H2O <=> Cob(II)yrinate a,c diamide + Orthophosphate + ADP + H+ (R05227, EC 6.6.1.2). Catalysed by cobaltochelatase CobS: cobS (ETR14_11655), ETR14_26345; cobaltochelatase CobT: cobT (ETR14_11660).
- 2-Phosphoglycolate <=> Glycolate. 2-Phosphoglycolate + H2O <=> Glycolate + Orthophosphate (R01334, EC 3.1.3.18). Catalysed by phosphoglycolate phosphatase: gph (ETR14_03090), ETR14_13135, ETR14_15350.
- Demethylmenaquinol <=> Menaquinol. Demethylmenaquinol + S-Adenosyl-L-methionine <=> Menaquinol + S-Adenosyl-L-homocysteine (R09736, EC 2.1.1.163). Catalysed by demethylmenaquinone methyltransferase / 2-methoxy-6-polyprenyl-1,4-benzoquinol methylase: ETR14_25470.
- D-Xylulose <=> D-Xylulose 5-phosphate. ATP + D-Xylulose <=> ADP + D-Xylulose 5-phosphate (R01639, EC 2.7.1.17). Catalysed by xylulokinase: xylB (ETR14_13445).
- trans-Cinnamate <=> cis-3-(3-Carboxyethenyl)-3,5-cyclohexadiene-1,2-diol. trans-Cinnamate + Oxygen + NADH + H+ <=> cis-3-(3-Carboxyethenyl)-3,5-cyclohexadiene-1,2-diol + NAD+ (R06783, EC 1.14.12.19). Catalysed by 3-phenylpropionate/trans-cinnamate dioxygenase ferredoxin reductase component: ETR14_09500.
- trans-3-Hydroxycinnamate <=> trans-2,3-Dihydroxycinnamate. trans-3-Hydroxycinnamate + Oxygen + NADH + H+ <=> trans-2,3-Dihydroxycinnamate + H2O + NAD+ (R06787, EC 1.14.13.127). Catalysed by 3-(3-hydroxy-phenyl)propionate hydroxylase: ETR14_17440.
- (GlcA)2 (GlcNAc)1 (S)1 <=> (GlcA)1 (GlcNAc)1 (S)1. G13040 + H2O <=> G09660 + D-Glucuronate (R07818, EC 3.2.1.31). Catalysed by beta-glucuronidase: ETR14_13060.
- (GlcA)1 (GlcNAc)1 (S)1 <=> (GlcA)1 (GlcNAc)1. G09660 + H2O <=> G02632 + Sulfate (R07819, EC 3.1.6.14). Catalysed by N-acetylglucosamine-6-sulfatase: ETR14_01035.
- Coproporphyrin III <=> Fe-coproporphyrin III. Fe-coproporphyrin III + 2 H+ <=> Coproporphyrin III + Fe2+ (R11329, EC 4.99.1.9). Catalysed by protoporphyrin/coproporphyrin ferrochelatase: ETR14_13535.
- L-Galactose <=> L-Galactono-1,4-lactone. L-Galactose + NAD+ <=> L-Galactono-1,4-lactone + NADH + H+ (R07675, EC 1.1.1.122). Catalysed by D-threo-aldose 1-dehydrogenase: ETR14_03565, ETR14_18935.
- Glycine <=> 5-Aminolevulinate. Succinyl-CoA + Glycine <=> 5-Aminolevulinate + CoA + CO2 (R00830, EC 2.3.1.37). Catalysed by 5-aminolevulinate synthase: hemA (ETR14_01255), hemA (ETR14_25545).
- Indoleglycerol phosphate <=> Indole. Indoleglycerol phosphate <=> Indole + D-Glyceraldehyde 3-phosphate (R02340, EC 4.2.1.20). Catalysed by tryptophan synthase alpha chain: trpA; tryptophan synthase beta chain: trpB.
- Acetate <=> Acetyl-CoA. ATP + Acetate + CoA <=> AMP + Diphosphate + Acetyl-CoA (R00235, EC 6.2.1.1). Catalysed by acetyl-CoA synthetase: acs (ETR14_21365).
- 5,10-Methylenetetrahydrofolate <=> 5-Methyltetrahydrofolate. 5-Methyltetrahydrofolate + NAD+ <=> 5,10-Methylenetetrahydrofolate + NADH + H+ (R07168, EC 1.5.1.54). Catalysed by methylenetetrahydrofolate reductase (NADH): ETR14_14905.
- Thiamin monophosphate <=> Thiamine. Thiamin monophosphate + H2O <=> Thiamine + Orthophosphate (R02135, EC 3.1.3.1). Catalysed by alkaline phosphatase: ETR14_09280.
- L-Tryptophan <=> Tryptamine. L-Tryptophan <=> Tryptamine + CO2 (R00685, EC 4.1.1.105, 4.1.1.28). Catalysed by aromatic-L-amino-acid/L-tryptophan decarboxylase: ETR14_20525.
- 2-trans,6-trans-Farnesal <=> Farnesoic acid. 2-trans,6-trans-Farnesal + NAD+ + H2O <=> Farnesoic acid + NADH + H+ (R08146, EC 1.2.1.3). Catalysed by aldehyde dehydrogenase (NAD+): ETR14_02160.
- L-Threonine <=> 2-Oxobutanoate. L-Threonine <=> 2-Oxobutanoate + Ammonia (R00996, EC 4.3.1.19). Catalysed by threonine dehydratase: ETR14_15015, ETR14_20270.
- L-Tryptophan <=> 7-Chloro-L-tryptophan. L-Tryptophan + FADH2 + Cl- + Oxygen + H+ <=> 7-Chloro-L-tryptophan + FAD + 2 H2O (R09570, EC 1.14.19.9). Catalysed by tryptophan 7-halogenase: ETR14_01045, ETR14_01060, ETR14_01435, ETR14_01440, ETR14_06770, ETR14_08050, ETR14_08605, ETR14_09110, ETR14_09525, ETR14_13845, ETR14_16025, ETR14_16030, ETR14_16035, ETR14_16040, ETR14_17390, ETR14_25205.
- L-Tyrosine <=> Tyramine. L-Tyrosine <=> Tyramine + CO2 (R00736, EC 4.1.1.28). Catalysed by aromatic-L-amino-acid/L-tryptophan decarboxylase: ETR14_20525.
- Ammonia <=> L-Glutamine. ATP + L-Glutamate + Ammonia <=> ADP + Orthophosphate + L-Glutamine (R00253, EC 6.3.1.2). Catalysed by glutamine synthetase: glnA (ETR14_08435).
- (2R)-3-Sulfolactate <=> 3-Sulfopyruvate. (2R)-3-Sulfolactate + NAD+ <=> 3-Sulfopyruvate + NADH + H+ (R07136, EC 1.1.1.37). Catalysed by malate dehydrogenase: mdh.
- 3-Oxopropanoate <=> Acetyl-CoA. 3-Oxopropanoate + CoA + NAD+ <=> Acetyl-CoA + CO2 + NADH + H+ (R00705, EC 1.2.1.18, 1.2.1.27). Catalysed by malonate-semialdehyde dehydrogenase (acetylating) / methylmalonate-semialdehyde dehydrogenase: ETR14_00785.
- 3-Oxopropanoate <=> Acetyl-CoA. 3-Oxopropanoate + CoA + NADP+ <=> Acetyl-CoA + CO2 + NADPH + H+ (R00706, EC 1.2.1.18). Catalysed by malonate-semialdehyde dehydrogenase (acetylating) / methylmalonate-semialdehyde dehydrogenase: ETR14_00785.
- O-Phospho-L-homoserine <=> L-Threonine. O-Phospho-L-homoserine + H2O <=> L-Threonine + Orthophosphate (R01466, EC 4.2.3.1). Catalysed by threonine synthase: ETR14_10275, ETR14_11245.
- Palmitoyl-CoA <=> 3-Dehydrosphinganine. Palmitoyl-CoA + L-Serine <=> 3-Dehydrosphinganine + CoA + CO2 (R01281, EC 2.3.1.50). Catalysed by serine palmitoyltransferase: ETR14_16865.
- 2-Hydroxy-5-carboxymethylmuconate semialdehyde <=> 5-Carboxymethyl-2-hydroxymuconate. 2-Hydroxy-5-carboxymethylmuconate semialdehyde + NAD+ + H2O <=> 5-Carboxymethyl-2-hydroxymuconate + NADH + H+ (R04418, EC 1.1.1.312). Catalysed by 2-hydroxy-4-carboxymuconate semialdehyde hemiacetal dehydrogenase: ETR14_07920.
- 2,3-Dihydroxy-p-cumate <=> 2-Hydroxy-3-carboxy-6-oxo-7-methylocta-2,4-dienoate. 2,3-Dihydroxy-p-cumate + Oxygen <=> 2-Hydroxy-3-carboxy-6-oxo-7-methylocta-2,4-dienoate (R05248, EC 1.13.11.-). Catalysed by 2,3-dihydroxy-p-cumate/2,3-dihydroxybenzoate 3,4-dioxygenase: ETR14_17450.
- L-Ribulose 5-phosphate <=> D-Xylulose 5-phosphate (R05850, EC 5.1.3.4). Catalysed by L-ribulose-5-phosphate 4-epimerase: ETR14_05560.
- (GalNAc)2 (GlcA)1 (S)1 <=> DWA-2. G13043 + H2O <=> DWA-2 + N-Acetylgalactosamine (R07824, EC 3.2.1.35). Catalysed by hyaluronoglucosaminidase: ETR14_05195.
- Acetoacetate <=> (R)-3-Hydroxybutanoate. (R)-3-Hydroxybutanoate + NAD+ <=> Acetoacetate + NADH + H+ (R01361, EC 1.1.1.30). Catalysed by 3-hydroxybutyrate dehydrogenase: ETR14_06525.
- L-Serine <=> Pyruvate. L-Serine <=> Pyruvate + Ammonia (R00220, EC 4.3.1.17, 4.3.1.19). Catalysed by L-serine dehydratase: ETR14_09760; threonine dehydratase: ETR14_15015, ETR14_20270.
- 3-Aminopropanal <=> beta-Alanine. 3-Aminopropanal + NAD+ + H2O <=> beta-Alanine + NADH + H+ (R00904, EC 1.2.1.3). Catalysed by aldehyde dehydrogenase (NAD+): ETR14_02160.
- 8-Amino-7-(carboxyamino)nonanoate <=> Dethiobiotin. 8-Amino-7-(carboxyamino)nonanoate + ATP <=> Dethiobiotin + ADP + Orthophosphate (R12934, EC 6.3.3.3). Catalysed by dethiobiotin synthetase: bioD.
- L-Histidine <=> Hercynine. L-Histidine + 3 S-Adenosyl-L-methionine + H+ <=> Hercynine + 3 S-Adenosyl-L-homocysteine (R01169, EC 2.1.1.44). Catalysed by L-histidine Nalpha-methyltransferase: egtD (ETR14_12400).
- 1D-myo-Inositol 3-phosphate <=> myo-Inositol. 1D-myo-Inositol 3-phosphate + H2O <=> myo-Inositol + Orthophosphate (R01187, EC 3.1.3.25). Catalysed by myo-inositol-1(or 4)-monophosphatase: ETR14_04130, ETR14_22525.
- 5-Hydroxy-L-tryptophan <=> Serotonin. 5-Hydroxy-L-tryptophan <=> Serotonin + CO2 (R02701, EC 4.1.1.28). Catalysed by aromatic-L-amino-acid/L-tryptophan decarboxylase: ETR14_20525.
- 3,4-Dihydroxy-L-phenylalanine <=> Dopamine. 3,4-Dihydroxy-L-phenylalanine <=> Dopamine + CO2 (R02080, EC 4.1.1.28). Catalysed by aromatic-L-amino-acid/L-tryptophan decarboxylase: ETR14_20525.
- 6-Phospho-D-gluconate <=> 2-Dehydro-3-deoxy-6-phospho-D-gluconate. 6-Phospho-D-gluconate <=> 2-Dehydro-3-deoxy-6-phospho-D-gluconate + H2O (R02036, EC 4.2.1.12). Catalysed by phosphogluconate dehydratase: ETR14_25240.
- D-Galactose <=> alpha-D-Galactose (R10619, EC 5.1.3.3). Catalysed by aldose 1-epimerase: ETR14_01420, ETR14_02045, ETR14_16155, ETR14_18260, ETR14_18920.
- cis,cis-Muconate <=> (S)-5-Oxo-2,5-dihydrofuran-2-acetate (R06989, EC 5.5.1.1). Catalysed by muconate cycloisomerase: ETR14_03325.
- 1-Acyl-sn-glycerol 3-phosphate <=> Phosphatidate. Phosphatidate + CoA <=> 1-Acyl-sn-glycerol 3-phosphate + Acyl-CoA (R02241, EC 2.3.1.51). Catalysed by 1-acyl-sn-glycerol-3-phosphate acyltransferase: ETR14_10690.
- (S)-1-Pyrroline-5-carboxylate <=> L-Proline. L-Proline + NAD+ <=> (S)-1-Pyrroline-5-carboxylate + NADH + H+ (R01248, EC 1.5.1.2). Catalysed by pyrroline-5-carboxylate reductase: ETR14_07535.
- Canthaxanthin <=> Phoenicoxanthin. Canthaxanthin + 2 Reduced ferredoxin + H+ + Oxygen <=> Phoenicoxanthin + 2 Oxidized ferredoxin + H2O (R07568, EC 1.14.15.24). Catalysed by beta-carotene 3-hydroxylase: ETR14_09415.
- Phoenicoxanthin <=> Astaxanthin. Phoenicoxanthin + 2 Reduced ferredoxin + H+ + Oxygen <=> Astaxanthin + 2 Oxidized ferredoxin + H2O (R07572, EC 1.14.15.24). Catalysed by beta-carotene 3-hydroxylase: ETR14_09415.
- Prephenate <=> 3-(4-Hydroxyphenyl)pyruvate. Prephenate + NAD+ <=> 3-(4-Hydroxyphenyl)pyruvate + CO2 + NADH + H+ (R01728, EC 1.3.1.12). Catalysed by cyclohexadieny/prephenate dehydrogenase: ETR14_24205, ETR14_25105.
- Succinate semialdehyde <=> Succinate. Succinate semialdehyde + NAD+ + H2O <=> Succinate + NADH + H+ (R00713, EC 1.2.1.16). Catalysed by succinate-semialdehyde dehydrogenase / glutarate-semialdehyde dehydrogenase: ETR14_25315.
- Succinate semialdehyde <=> Succinate. Succinate semialdehyde + NADP+ + H2O <=> Succinate + NADPH + H+ (R00714, EC 1.2.1.16, 1.2.1.79). Catalysed by succinate-semialdehyde dehydrogenase / glutarate-semialdehyde dehydrogenase: ETR14_25315.
- alpha-D-Glucose 6-phosphate <=> D-Glucose 1-phosphate. D-Glucose 1-phosphate <=> alpha-D-Glucose 6-phosphate (R00959, EC 5.4.2.2). Catalysed by phosphoglucomutase: ETR14_14600.
- Pectin <=> Pectate. Pectin + n H2O <=> n Methanol + Pectate (R02362, EC 3.1.1.11). Catalysed by pectinesterase: ETR14_25605.
- L-Arogenate <=> L-Phenylalanine. L-Arogenate <=> L-Phenylalanine + H2O + CO2 (R00691, EC 4.2.1.51). Catalysed by prephenate dehydratase: ETR14_06505.
- UDP-glucuronate <=> UDP-D-xylose. UDP-glucuronate <=> UDP-D-xylose + CO2 (R01384, EC 4.1.1.35). Catalysed by UDP-glucuronate decarboxylase: ETR14_09890.
- D-Arginine <=> 5-Guanidino-2-oxopentanoate. D-Arginine + Acceptor + H2O <=> 5-Guanidino-2-oxopentanoate + Ammonia + Reduced acceptor (R11018, EC 1.4.99.6). Catalysed by D-arginine dehydrogenase: ETR14_01540, ETR14_25785.
- UDP-N-acetyl-alpha-D-glucosamine <=> UDP-N-acetyl-D-mannosamine (R00420, EC 5.1.3.14). Catalysed by UDP-N-acetylglucosamine 2-epimerase (non-hydrolysing): ETR14_00815.
